One subsystem of Recon3D_copy (cdanielmachado/fluxbound), a genome-scale metabolic model of Homo sapiens: 9 reactions and 100 genes (part 5 of 92).
The model file names no subsystems; reactions are grouped by the subsystem or pathway that their identifiers have in BiGG, VMH, KEGG or MetaCyc, so a group may be only a fragment of its pathway.

(continued) and ATP5F1E and ATP5PB and ATP5MC2 and ATP5ME and ATP5PF and ATP5PO and ATP5MF) or (ATP5PD and ATP5MG and ATP5MGL and DMAC2L and NSF and ATP5F1A and ATP5F1B and ATP5F1C and ATP5F1D and ATP5F1E and ATP5PB and ATP5MC2 and ATP5ME and ATP5PF and ATP5PO and ATP5MF) or (ATP5PD and ATP5MG and ATP5MGL and DMAC2L and NSF and ATP5F1A and ATP5F1B and ATP5F1C and ATP5F1D and ATP5F1E and ATP5PB and ATP5MC2 and ATP5ME and ATP5PF and ATP5PO and ATP5MF) or (ATP5PD and ATP5MG and ATP5MGL and DMAC2L and NSF and ATP5F1A and ATP5F1B and ATP5F1C and ATP5F1D and ATP5F1E and ATP5PB and ATP5MC2 and ATP5ME and ATP5PF and ATP5PO and ATP5MF) or (ATP5PD and ATP5MG and ATP5MGL and DMAC2L and NSF and ATP5F1A and ATP5F1B and ATP5F1C and ATP5F1D and ATP5F1E and ATP5PB and ATP5MC2 and ATP5ME and ATP5PF and ATP5PO and ATP5MF) or (ATP5PD and ATP5MG and ATP5MGL and DMAC2L and NSF and ATP5F1A and ATP5F1B and ATP5F1C and ATP5F1D and ATP5F1E and ATP5PB and ATP5MC2 and ATP5ME and ATP5PF and ATP5PO and ATP5MF) or (ATP5PD and ATP5MG and ATP5MGL and DMAC2L and NSF and ATP5F1A and ATP5F1B and ATP5F1C and ATP5F1D and ATP5F1E and ATP5PB and ATP5MC2 and ATP5ME and ATP5PF and ATP5PO and ATP5MF) or (ATP5PD and ATP5MG and ATP5MGL and DMAC2L and NSF and ATP5F1A and ATP5F1B and ATP5F1C and ATP5F1D and ATP5F1E and ATP5PB and ATP5MC2 and ATP5ME and ATP5PF and ATP5PO and ATP5MF) or (ATP5PD and ATP5MG and ATP5MGL and DMAC2L and NSF and ATP5F1A and ATP5F1B and ATP5F1C and ATP5F1D and ATP5F1E and ATP5PB and ATP5MC2 and ATP5ME and ATP5PF and ATP5PO and ATP5MF) or (ATP5PD and ATP5MG and ATP5MGL and DMAC2L and NSF and ATP5F1A and ATP5F1B and ATP5F1C and ATP5F1D and ATP5F1E and ATP5PB and ATP5MC2 and ATP5ME and ATP5PF and ATP5PO and ATP5MF) or (ATP5PD and ATP5MG and ATP5MGL and DMAC2L and NSF and ATP5F1A and ATP5F1B and ATP5F1C and ATP5F1D and ATP5F1E and ATP5PB and ATP5MC2 and ATP5ME and ATP5PF and ATP5PO and ATP5MF) or (ATP5PD and ATP5MG and ATP5MGL and DMAC2L and NSF and ATP5F1A and ATP5F1B and ATP5F1C and ATP5F1D and ATP5F1E and ATP5PB and ATP5MC2 and ATP5ME and ATP5PF and ATP5PO and ATP5MF) or (ATP5PD and ATP5MG and ATP5MGL and DMAC2L and NSF and ATP5F1A and ATP5F1B and ATP5F1C and ATP5F1D and ATP5F1E and ATP5PB and ATP5MC2 and ATP5ME and ATP5PF and ATP5PO and ATP5MF) or (ATP5PD and ATP5MG and ATP5MGL and DMAC2L and NSF and ATP5F1A and ATP5F1B and ATP5F1C and ATP5F1D and ATP5F1E and ATP5PB and ATP5MC2 and ATP5ME and ATP5PF and ATP5PO and ATP5MF) or (ATP5PD and ATP5MG and ATP5MGL and DMAC2L and NSF and ATP5F1A and ATP5F1B and ATP5F1C and ATP5F1D and ATP5F1E and ATP5PB and ATP5MC2 and ATP5ME and ATP5PF and ATP5PO and ATP5MF) or (ATP5PD and ATP5MG and ATP5MGL and DMAC2L and NSF and ATP5F1A and ATP5F1B and ATP5F1C and ATP5F1D and ATP5F1E and ATP5PB and ATP5MC2 and ATP5ME and ATP5PF and ATP5PO and ATP5MF) or (ATP5PD and ATP5MG and ATP5MGL and DMAC2L and NSF and ATP5F1A and ATP5F1B and ATP5F1C and ATP5F1D and ATP5F1E and ATP5PB and ATP5MC2 and ATP5ME and ATP5PF and ATP5PO and ATP5MF) or (ATP5PD and ATP5MG and ATP5MGL and DMAC2L and NSF and ATP5F1A and ATP5F1B and ATP5F1C and ATP5F1D and ATP5F1E and ATP5PB and ATP5MC2 and ATP5ME and ATP5PF and ATP5PO and ATP5MF) or (ATP5PD and ATP5MG and ATP5MGL and DMAC2L and NSF and ATP5F1A and ATP5F1B and ATP5F1C and ATP5F1D and ATP5F1E and ATP5PB and ATP5MC2 and ATP5ME and ATP5PF and ATP5PO and ATP5MF) or (ATP5PD and ATP5MG and ATP5MGL and DMAC2L and NSF and ATP5F1A and ATP5F1B and ATP5F1C and ATP5F1D and ATP5F1E and ATP5PB and ATP5MC2 and ATP5ME and ATP5PF and ATP5PO and ATP5MF) or (ATP5PD and ATP5MG and ATP5MGL and DMAC2L and NSF and ATP5F1A and ATP5F1B and ATP5F1C and ATP5F1D and ATP5F1E and ATP5PB and ATP5MC2 and ATP5ME and ATP5PF and ATP5PO and ATP5MF) or (ATP5PD and ATP5MG and ATP5MGL and DMAC2L and NSF and ATP5F1A and ATP5F1B and ATP5F1C and ATP5F1D and ATP5F1E and ATP5PB and ATP5MC2 and ATP5ME and ATP5PF and ATP5PO and ATP5MF) or (ATP5PD and ATP5MG and ATP5MGL and DMAC2L and NSF and ATP5F1A and ATP5F1B and ATP5F1C and ATP5F1D and ATP5F1E and ATP5PB and ATP5MC2 and ATP5ME and ATP5PF and ATP5PO and ATP5MF) or (ATP5PD and ATP5MG and ATP5MGL and DMAC2L and NSF and ATP5F1A and ATP5F1B and ATP5F1C and ATP5F1D and ATP5F1E and ATP5PB and ATP5MC2 and ATP5ME and ATP5PF and ATP5PO and ATP5MF) or (ATP5PD and ATP5MG and ATP5MGL and DMAC2L and NSF and ATP5F1A and ATP5F1B and ATP5F1C and ATP5F1D and ATP5F1E and ATP5PB and ATP5MC2 and ATP5ME and ATP5PF and ATP5PO and ATP5MF) or (ATP5PD and ATP5MG and ATP5MGL and DMAC2L and NSF and ATP5F1A and ATP5F1B and ATP5F1C and ATP5F1D and ATP5F1E and ATP5PB and ATP5MC2 and ATP5ME and ATP5PF and ATP5PO and ATP5MF) or (ATP5PD and ATP5MG and ATP5MGL and DMAC2L and NSF and ATP5F1A and ATP5F1B and ATP5F1C and ATP5F1D and ATP5F1E and ATP5PB and ATP5MC2 and ATP5ME and ATP5PF and ATP5PO and ATP5MF) or (ATP5PD and ATP5MG and ATP5MGL and DMAC2L and NSF and ATP5F1A and ATP5F1B and ATP5F1C and ATP5F1D and ATP5F1E and ATP5PB and ATP5MC2 and ATP5ME and ATP5PF and ATP5PO and ATP5MF) or (ATP5PD and ATP5MG and ATP5MGL and DMAC2L and NSF and ATP5F1A and ATP5F1B and ATP5F1C and ATP5F1D and ATP5F1E and ATP5PB and ATP5MC2 and ATP5ME and ATP5PF and ATP5PO and ATP5MF) or (ATP5PD and ATP5MG and ATP5MGL and DMAC2L and NSF and ATP5F1A and ATP5F1B and ATP5F1C and ATP5F1D and ATP5F1E and ATP5PB and ATP5MC3 and ATP5ME and ATP5PF and ATP5PO and ATP5MF) or (ATP5PD and ATP5MG and ATP5MGL and DMAC2L and NSF and ATP5F1A and ATP5F1B and ATP5F1C and ATP5F1D and ATP5F1E and ATP5PB and ATP5MC3 and ATP5ME and ATP5PF and ATP5PO and ATP5MF) or (ATP5PD and ATP5MG and ATP5MGL and DMAC2L and NSF and ATP5F1A and ATP5F1B and ATP5F1C and ATP5F1D and ATP5F1E and ATP5PB and ATP5MC3 and ATP5ME and ATP5PF and ATP5PO and ATP5MF) or (ATP5PD and ATP5MG and ATP5MGL and DMAC2L and NSF and ATP5F1A and ATP5F1B and ATP5F1C and ATP5F1D and ATP5F1E and ATP5PB and ATP5MC3 and ATP5ME and ATP5PF and ATP5PO and ATP5MF) or (ATP5PD and ATP5MG and ATP5MGL and DMAC2L and NSF and ATP5F1A and ATP5F1B and ATP5F1C and ATP5F1D and ATP5F1E and ATP5PB and ATP5MC3 and ATP5ME and ATP5PF and ATP5PO and ATP5MF) or (ATP5PD and ATP5MG and ATP5MGL and DMAC2L and NSF and ATP5F1A and ATP5F1B and ATP5F1C and ATP5F1D and ATP5F1E and ATP5PB and ATP5MC3 and ATP5ME and ATP5PF and ATP5PO and ATP5MF) or (ATP5PD and ATP5MG and ATP5MGL and DMAC2L and NSF and ATP5F1A and ATP5F1B and ATP5F1C and ATP5F1D and ATP5F1E and ATP5PB and ATP5MC3 and ATP5ME and ATP5PF and ATP5PO and ATP5MF) or (ATP5PD and ATP5MG and ATP5MGL and DMAC2L and NSF and ATP5F1A and ATP5F1B and ATP5F1C and ATP5F1D and ATP5F1E and ATP5PB and ATP5MC3 and ATP5ME and ATP5PF and ATP5PO and ATP5MF) or (ATP5PD and ATP5MG and ATP5MGL and DMAC2L and NSF and ATP5F1A and ATP5F1B and ATP5F1C and ATP5F1D and ATP5F1E and ATP5PB and ATP5MC3 and ATP5ME and ATP5PF and ATP5PO and ATP5MF) or (ATP5PD and ATP5MG and ATP5MGL and DMAC2L and NSF and ATP5F1A and ATP5F1B and ATP5F1C and ATP5F1D and ATP5F1E and ATP5PB and ATP5MC3 and ATP5ME and ATP5PF and ATP5PO and ATP5MF) or (ATP5PD and ATP5MG and ATP5MGL and DMAC2L and NSF and ATP5F1A and ATP5F1B and ATP5F1C and ATP5F1D and ATP5F1E and ATP5PB and ATP5MC3 and ATP5ME and ATP5PF and ATP5PO and ATP5MF) or (ATP5PD and ATP5MG and ATP5MGL and DMAC2L and NSF and ATP5F1A and ATP5F1B and ATP5F1C and ATP5F1D and ATP5F1E and ATP5PB and ATP5MC3 and ATP5ME and ATP5PF and ATP5PO and ATP5MF) or (ATP5PD and ATP5MG and ATP5MGL and DMAC2L and NSF and ATP5F1A and ATP5F1B and ATP5F1C and ATP5F1D and ATP5F1E and ATP5PB and ATP5MC3 and ATP5ME and ATP5PF and ATP5PO and ATP5MF) or (ATP5PD and ATP5MG and ATP5MGL and DMAC2L and NSF and ATP5F1A and ATP5F1B and ATP5F1C and ATP5F1D and ATP5F1E and ATP5PB and ATP5MC3 and ATP5ME and ATP5PF and ATP5PO and ATP5MF) or (ATP5PD and ATP5MG and ATP5MGL and DMAC2L and NSF and ATP5F1A and ATP5F1B and ATP5F1C and ATP5F1D and ATP5F1E and ATP5PB and ATP5MC3 and ATP5ME and ATP5PF and ATP5PO and ATP5MF) or (ATP5PD and ATP5MG and ATP5MGL and DMAC2L and NSF and ATP5F1A and ATP5F1B and ATP5F1C and ATP5F1D and ATP5F1E and ATP5PB and ATP5MC3 and ATP5ME and ATP5PF and ATP5PO and ATP5MF) or (ATP5PD and ATP5MG and ATP5MGL and DMAC2L and NSF and ATP5F1A and ATP5F1B and ATP5F1C and ATP5F1D and ATP5F1E and ATP5PB and ATP5MC3 and ATP5ME and ATP5PF and ATP5PO and ATP5MF) or (ATP5PD and ATP5MG and ATP5MGL and DMAC2L and NSF and ATP5F1A and ATP5F1B and ATP5F1C and ATP5F1D and ATP5F1E and ATP5PB and ATP5MC3 and ATP5ME and ATP5PF and ATP5PO and ATP5MF) or (ATP5PD and ATP5MG and ATP5MGL and DMAC2L and NSF and ATP5F1A and ATP5F1B and ATP5F1C and ATP5F1D and ATP5F1E and ATP5PB and ATP5MC3 and ATP5ME and ATP5PF and ATP5PO and ATP5MF) or (ATP5PD and ATP5MG and ATP5MGL and DMAC2L and NSF and ATP5F1A and ATP5F1B and ATP5F1C and ATP5F1D and ATP5F1E and ATP5PB and ATP5MC3 and ATP5ME and ATP5PF and ATP5PO and ATP5MF) or (ATP5PD and ATP5MG and ATP5MGL and DMAC2L and NSF and ATP5F1A and ATP5F1B and ATP5F1C and ATP5F1D and ATP5F1E and ATP5PB and ATP5MC3 and ATP5ME and ATP5PF and ATP5PO and ATP5MF) or (ATP5PD and ATP5MG and ATP5MGL and DMAC2L and NSF and ATP5F1A and ATP5F1B and ATP5F1C and ATP5F1D and ATP5F1E and ATP5PB and ATP5MC3 and ATP5ME and ATP5PF and ATP5PO and ATP5MF) or (ATP5PD and ATP5MG and ATP5MGL and DMAC2L and NSF and ATP5F1A and ATP5F1B and ATP5F1C and ATP5F1D and ATP5F1E and ATP5PB and ATP5MC3 and ATP5ME and ATP5PF and ATP5PO and ATP5MF) or (ATP5PD and ATP5MG and ATP5MGL and DMAC2L and NSF and ATP5F1A and ATP5F1B and ATP5F1C and ATP5F1D and ATP5F1E and ATP5PB and ATP5MC3 and ATP5ME and ATP5PF and ATP5PO and ATP5MF) or (ATP5PD and ATP5MG and ATP5MGL and DMAC2L and NSF and ATP5F1A and ATP5F1B and ATP5F1C and ATP5F1D and ATP5F1E and ATP5PB and ATP5MC3 and ATP5ME and ATP5PF and ATP5PO and ATP5MF) or (ATP5PD and ATP5MG and ATP5MGL and DMAC2L and NSF and ATP5F1A and ATP5F1B and ATP5F1C and ATP5F1D and ATP5F1E and ATP5PB and ATP5MC3 and ATP5ME and ATP5PF and ATP5PO and ATP5MF) or (ATP5PD and ATP5MG and ATP5MGL and DMAC2L and NSF and ATP5F1A and ATP5F1B and ATP5F1C and ATP5F1D and ATP5F1E and ATP5PB and ATP5MC3 and ATP5ME and ATP5PF and ATP5PO and ATP5MF) or (ATP5PD and ATP5MG and ATP5MGL and DMAC2L and NSF and ATP5F1A and ATP5F1B and ATP5F1C and ATP5F1D and ATP5F1E and ATP5PB and ATP5MC3 and ATP5ME and ATP5PF and ATP5PO and ATP5MF) or (ATP5PD and ATP5MG and ATP5MGL and DMAC2L and NSF and ATP5F1A and ATP5F1B and ATP5F1C and ATP5F1D and ATP5F1E and ATP5PB and ATP5MC3 and ATP5ME and ATP5PF and ATP5PO and ATP5MF) or (ATP5PD and ATP5MG and ATP5MGL and DMAC2L and NSF and ATP5F1A and ATP5F1B and ATP5F1C and ATP5F1D and ATP5F1E and ATP5PB and ATP5MC3 and ATP5ME and ATP5PF and ATP5PO and ATP5MF) or (ATP5PD and ATP5MG and ATP5MGL and DMAC2L and NSF and ATP5F1A and ATP5F1B and ATP5F1C and ATP5F1D and ATP5F1E and ATP5PB and ATP5MC3 and ATP5ME and ATP5PF and ATP5PO and ATP5MF) or (ATP5PD and ATP5MG and ATP5MGL and DMAC2L and NSF and ATP5F1A and ATP5F1B and ATP5F1C and ATP5F1D and ATP5F1E and ATP5PB and ATP5MC3 and ATP5ME and ATP5PF and ATP5PO and ATP5MF) or (ATP5PD and ATP5MG and ATP5MGL and DMAC2L and NSF and ATP5F1A and ATP5F1B and ATP5F1C and ATP5F1D and ATP5F1E and ATP5PB and ATP5MC3 and ATP5ME and ATP5PF and ATP5PO and ATP5MF) or (ATP5PD and ATP5MG and ATP5MGL and DMAC2L and NSF and ATP5F1A and ATP5F1B and ATP5F1C and ATP5F1D and ATP5F1E and ATP5PB and ATP5MC3 and ATP5ME and ATP5PF and ATP5PO and ATP5MF) or (ATP5PD and ATP5MG and ATP5MGL and DMAC2L and NSF and ATP5F1A and ATP5F1B and ATP5F1C and ATP5F1D and ATP5F1E and ATP5PB and ATP5MC3 and ATP5ME and ATP5PF and ATP5PO and ATP5MF) or (ATP5PD and ATP5MG and ATP5MGL and DMAC2L and NSF and ATP5F1A and ATP5F1B and ATP5F1C and ATP5F1D and ATP5F1E and ATP5PB and ATP5MC3 and ATP5ME and ATP5PF and ATP5PO and ATP5MF) or (ATP5PD and ATP5MG and ATP5MGL and DMAC2L and NSF and ATP5F1A and ATP5F1B and ATP5F1C and ATP5F1D and ATP5F1E and ATP5PB and ATP5MC3 and ATP5ME and ATP5PF and ATP5PO and ATP5MF) or (ATP5PD and ATP5MG and ATP5MGL and DMAC2L and NSF and ATP5F1A and ATP5F1B and ATP5F1C and ATP5F1D and ATP5F1E and ATP5PB and ATP5MC3 and ATP5ME and ATP5PF and ATP5PO and ATP5MF) or (ATP5PD and ATP5MG and ATP5MGL and DMAC2L and NSF and ATP5F1A and ATP5F1B and ATP5F1C and ATP5F1D and ATP5F1E and ATP5PB and ATP5MC3 and ATP5ME and ATP5PF and ATP5PO and ATP5MF) or (ATP5PD and ATP5MG and ATP5MGL and DMAC2L and NSF and ATP5F1A and ATP5F1B and ATP5F1C and ATP5F1D and ATP5F1E and ATP5PB and ATP5MC3 and ATP5ME and ATP5PF and ATP5PO and ATP5MF) or (ATP5PD and ATP5MG and ATP5MGL and DMAC2L and NSF and ATP5F1A and ATP5F1B and ATP5F1C and ATP5F1D and ATP5F1E and ATP5PB and ATP5MC3 and ATP5ME and ATP5PF and ATP5PO and ATP5MF) or (ATP5PD and ATP5MG and ATP5MGL and DMAC2L and NSF and ATP5F1A and ATP5F1B and ATP5F1C and ATP5F1D and ATP5F1E and ATP5PB and ATP5MC3 and ATP5ME and ATP5PF and ATP5PO and ATP5MF) or (ATP5PD and ATP5MG and ATP5MGL and DMAC2L and NSF and ATP5F1A and ATP5F1B and ATP5F1C and ATP5F1D and ATP5F1E and ATP5PB and ATP5MC3 and ATP5ME and ATP5PF and ATP5PO and ATP5MF) or (ATP5PD and ATP5MG and ATP5MGL and DMAC2L and NSF and ATP5F1A and ATP5F1B and ATP5F1C and ATP5F1D and ATP5F1E and ATP5PB and ATP5MC3 and ATP5ME and ATP5PF and ATP5PO and ATP5MF) or (ATP5PD and ATP5MG and ATP5MGL and DMAC2L and NSF and ATP5F1A and ATP5F1B and ATP5F1C and ATP5F1D and ATP5F1E and ATP5PB and ATP5MC3 and ATP5ME and ATP5PF and ATP5PO and ATP5MF) or (ATP5PD and ATP5MG and ATP5MGL and DMAC2L and NSF and ATP5F1A and ATP5F1B and ATP5F1C and ATP5F1D and ATP5F1E and ATP5PB and ATP5MC1 and ATP5ME and ATP5PF and ATP5PO and ATP5MF) or (ATP5PD and ATP5MG and ATP5MGL and DMAC2L and NSF and ATP5F1A and ATP5F1B and ATP5F1C and ATP5F1D and ATP5F1E and ATP5PB and ATP5MC1 and ATP5ME and ATP5PF and ATP5PO and ATP5MF) or (ATP5PD and ATP5MG and ATP5MGL and DMAC2L and NSF and ATP5F1A and ATP5F1B and ATP5F1C and ATP5F1D and ATP5F1E and ATP5PB and ATP5MC1 and ATP5ME and ATP5PF and ATP5PO and ATP5MF) or (ATP5PD and ATP5MG and ATP5MGL and DMAC2L and NSF and ATP5F1A and ATP5F1B and ATP5F1C and ATP5F1D and ATP5F1E and ATP5PB and ATP5MC1 and ATP5ME and ATP5PF and ATP5PO and ATP5MF) or (ATP5PD and ATP5MG and ATP5MGL and DMAC2L and NSF and ATP5F1A and ATP5F1B and ATP5F1C and ATP5F1D and ATP5F1E and ATP5PB and ATP5MC1 and ATP5ME and ATP5PF and ATP5PO and ATP5MF) or (ATP5PD and ATP5MG and ATP5MGL and DMAC2L and NSF and ATP5F1A and ATP5F1B and ATP5F1C and ATP5F1D and ATP5F1E and ATP5PB and ATP5MC1 and ATP5ME and ATP5PF and ATP5PO and ATP5MF) or (ATP5PD and ATP5MG and ATP5MGL and DMAC2L and NSF and ATP5F1A and ATP5F1B and ATP5F1C and ATP5F1D and ATP5F1E and ATP5PB and ATP5MC1 and ATP5ME and ATP5PF and ATP5PO and ATP5MF) or (ATP5PD and ATP5MG and ATP5MGL and DMAC2L and NSF and ATP5F1A and ATP5F1B and ATP5F1C and ATP5F1D and ATP5F1E and ATP5PB and ATP5MC1 and ATP5ME and ATP5PF and ATP5PO and ATP5MF) or (ATP5PD and ATP5MG and ATP5MGL and DMAC2L and NSF and ATP5F1A and ATP5F1B and ATP5F1C and ATP5F1D and ATP5F1E and ATP5PB and ATP5MC1 and ATP5ME and ATP5PF and ATP5PO and ATP5MF) or (ATP5PD and ATP5MG and ATP5MGL and DMAC2L and NSF and ATP5F1A and ATP5F1B and ATP5F1C and ATP5F1D and ATP5F1E and ATP5PB and ATP5MC1 and ATP5ME and ATP5PF and ATP5PO and ATP5MF) or (ATP5PD and ATP5MG and ATP5MGL and DMAC2L and NSF and ATP5F1A and ATP5F1B and ATP5F1C and ATP5F1D and ATP5F1E and ATP5PB and ATP5MC1 and ATP5ME and ATP5PF and ATP5PO and ATP5MF) or (ATP5PD and ATP5MG and ATP5MGL and DMAC2L and NSF and ATP5F1A and ATP5F1B and ATP5F1C and ATP5F1D and ATP5F1E and ATP5PB and ATP5MC1 and ATP5ME and ATP5PF and ATP5PO and ATP5MF) or (ATP5PD and ATP5MG and ATP5MGL and DMAC2L and NSF and ATP5F1A and ATP5F1B and ATP5F1C and ATP5F1D and ATP5F1E and ATP5PB and ATP5MC1 and ATP5ME and ATP5PF and ATP5PO and ATP5MF) or (ATP5PD and ATP5MG and ATP5MGL and DMAC2L and NSF and ATP5F1A and ATP5F1B and ATP5F1C and ATP5F1D and ATP5F1E and ATP5PB and ATP5MC1 and ATP5ME and ATP5PF and ATP5PO and ATP5MF) or (ATP5PD and ATP5MG and ATP5MGL and DMAC2L and NSF and ATP5F1A and ATP5F1B and ATP5F1C and ATP5F1D and ATP5F1E and ATP5PB and ATP5MC1 and ATP5ME and ATP5PF and ATP5PO and ATP5MF) or (ATP5PD and ATP5MG and ATP5MGL and DMAC2L and NSF and ATP5F1A and ATP5F1B and ATP5F1C and ATP5F1D and ATP5F1E and ATP5PB and ATP5MC1 and ATP5ME and ATP5PF and ATP5PO and ATP5MF) or (ATP5PD and ATP5MG and ATP5MGL and DMAC2L and NSF and ATP5F1A and ATP5F1B and ATP5F1C and ATP5F1D and ATP5F1E and ATP5PB and ATP5MC1 and ATP5ME and ATP5PF and ATP5PO and ATP5MF) or (ATP5PD and ATP5MG and ATP5MGL and DMAC2L and NSF and ATP5F1A and ATP5F1B and ATP5F1C and ATP5F1D and ATP5F1E and ATP5PB and ATP5MC1 and ATP5ME and ATP5PF and ATP5PO and ATP5MF) or (ATP5PD and ATP5MG and ATP5MGL and DMAC2L and NSF and ATP5F1A and ATP5F1B and ATP5F1C and ATP5F1D and ATP5F1E and ATP5PB and ATP5MC1 and ATP5ME and ATP5PF and ATP5PO and ATP5MF) or (ATP5PD and ATP5MG and ATP5MGL and DMAC2L and NSF and ATP5F1A and ATP5F1B and ATP5F1C and ATP5F1D and ATP5F1E and ATP5PB and ATP5MC1 and ATP5ME and ATP5PF and ATP5PO and ATP5MF) or (ATP5PD and ATP5MG and ATP5MGL and DMAC2L and NSF and ATP5F1A and ATP5F1B and ATP5F1C and ATP5F1D and ATP5F1E and ATP5PB and ATP5MC1 and ATP5ME and ATP5PF and ATP5PO and ATP5MF) or (ATP5PD and ATP5MG and ATP5MGL and DMAC2L and NSF and ATP5F1A and ATP5F1B and ATP5F1C and ATP5F1D and ATP5F1E and ATP5PB and ATP5MC1 and ATP5ME and ATP5PF and ATP5PO and ATP5MF) or (ATP5PD and ATP5MG and ATP5MGL and DMAC2L and NSF and ATP5F1A and ATP5F1B and ATP5F1C and ATP5F1D and ATP5F1E and ATP5PB and ATP5MC1 and ATP5ME and ATP5PF and ATP5PO and ATP5MF) or (ATP5PD and ATP5MG and ATP5MGL and DMAC2L and NSF and ATP5F1A and ATP5F1B and ATP5F1C and ATP5F1D and ATP5F1E and ATP5PB and ATP5MC1 and ATP5ME and ATP5PF and ATP5PO and ATP5MF) or (ATP5PD and ATP5MG and ATP5MGL and DMAC2L and NSF and ATP5F1A and ATP5F1B and ATP5F1C and ATP5F1D and ATP5F1E and ATP5PB and ATP5MC1 and ATP5ME and ATP5PF and ATP5PO and ATP5MF) or (ATP5PD and ATP5MG and ATP5MGL and DMAC2L and NSF and ATP5F1A and ATP5F1B and ATP5F1C and ATP5F1D and ATP5F1E and ATP5PB and ATP5MC1 and ATP5ME and ATP5PF and ATP5PO and ATP5MF) or (ATP5PD and ATP5MG and ATP5MGL and DMAC2L and NSF and ATP5F1A and ATP5F1B and ATP5F1C and ATP5F1D and ATP5F1E and ATP5PB and ATP5MC1 and ATP5ME and ATP5PF and ATP5PO and ATP5MF) or (ATP5PD and ATP5MG and ATP5MGL and DMAC2L and NSF and ATP5F1A and ATP5F1B and ATP5F1C and ATP5F1D and ATP5F1E and ATP5PB and ATP5MC1 and ATP5ME and ATP5PF and ATP5PO and ATP5MF) or (ATP5PD and ATP5MG and ATP5MGL and DMAC2L and NSF and ATP5F1A and ATP5F1B and ATP5F1C and ATP5F1D and ATP5F1E and ATP5PB and ATP5MC1 and ATP5ME and ATP5PF and ATP5PO and ATP5MF) or (ATP5PD and ATP5MG and ATP5MGL and DMAC2L and NSF and ATP5F1A and ATP5F1B and ATP5F1C and ATP5F1D and ATP5F1E and ATP5PB and ATP5MC1 and ATP5ME and ATP5PF and ATP5PO and ATP5MF) or (ATP5PD and ATP5MG and ATP5MGL and DMAC2L and NSF and ATP5F1A and ATP5F1B and ATP5F1C and ATP5F1D and ATP5F1E and ATP5PB and ATP5MC2 and ATP5ME and ATP5PF and ATP5PO and ATP5MF) or (ATP5PD and ATP5MG and ATP5MGL and DMAC2L and NSF and ATP5F1A and ATP5F1B and ATP5F1C and ATP5F1D and ATP5F1E and ATP5PB and ATP5MC2 and ATP5ME and ATP5PF and ATP5PO and ATP5MF) or (ATP5PD and ATP5MG and ATP5MGL and DMAC2L and NSF and ATP5F1A and ATP5F1B and ATP5F1C and ATP5F1D and ATP5F1E and ATP5PB and ATP5MC2 and ATP5ME and ATP5PF and ATP5PO and ATP5MF) or (ATP5PD and ATP5MG and ATP5MGL and DMAC2L and NSF and ATP5F1A and ATP5F1B and ATP5F1C and ATP5F1D and ATP5F1E and ATP5PB and ATP5MC2 and ATP5ME and ATP5PF and ATP5PO and ATP5MF) or (ATP5PD and ATP5MG and ATP5MGL and DMAC2L and NSF and ATP5F1A and ATP5F1B and ATP5F1C and ATP5F1D and ATP5F1E and ATP5PB and ATP5MC2 and ATP5ME and ATP5PF and ATP5PO and ATP5MF) or (ATP5PD and ATP5MG and ATP5MGL and DMAC2L and NSF and ATP5F1A and ATP5F1B and ATP5F1C and ATP5F1D and ATP5F1E and ATP5PB and ATP5MC2 and ATP5ME and ATP5PF and ATP5PO and ATP5MF) or (ATP5PD and ATP5MG and ATP5MGL and DMAC2L and NSF and ATP5F1A and ATP5F1B and ATP5F1C and ATP5F1D and ATP5F1E and ATP5PB and ATP5MC2 and ATP5ME and ATP5PF and ATP5PO and ATP5MF) or (ATP5PD and ATP5MG and ATP5MGL and DMAC2L and NSF and ATP5F1A and ATP5F1B and ATP5F1C and ATP5F1D and ATP5F1E and ATP5PB and ATP5MC2 and ATP5ME and ATP5PF and ATP5PO and ATP5MF) or (ATP5PD and ATP5MG and ATP5MGL and DMAC2L and NSF and ATP5F1A and ATP5F1B and ATP5F1C and ATP5F1D and ATP5F1E and ATP5PB and ATP5MC2 and ATP5ME and ATP5PF and ATP5PO and ATP5MF) or (ATP5PD and ATP5MG and ATP5MGL and DMAC2L and NSF and ATP5F1A and ATP5F1B and ATP5F1C and ATP5F1D and ATP5F1E and ATP5PB and ATP5MC2 and ATP5ME and ATP5PF and ATP5PO and ATP5MF) or (ATP5PD and ATP5MG and ATP5MGL and DMAC2L and NSF and ATP5F1A and ATP5F1B and ATP5F1C and ATP5F1D and ATP5F1E and ATP5PB and ATP5MC2 and ATP5ME and ATP5PF and ATP5PO and ATP5MF) or (ATP5PD and ATP5MG and ATP5MGL and DMAC2L and NSF and ATP5F1A and ATP5F1B and ATP5F1C and ATP5F1D and ATP5F1E and ATP5PB and ATP5MC2 and ATP5ME and ATP5PF and ATP5PO and ATP5MF) or (ATP5PD and ATP5MG and ATP5MGL and DMAC2L and NSF and ATP5F1A and ATP5F1B and ATP5F1C and ATP5F1D and ATP5F1E and ATP5PB and ATP5MC2 and ATP5ME and ATP5PF and ATP5PO and ATP5MF) or (ATP5PD and ATP5MG and ATP5MGL and DMAC2L and NSF and ATP5F1A and ATP5F1B and ATP5F1C and ATP5F1D and ATP5F1E and ATP5PB and ATP5MC2 and ATP5ME and ATP5PF and ATP5PO and ATP5MF) or (ATP5PD and ATP5MG and ATP5MGL and DMAC2L and NSF and ATP5F1A and ATP5F1B and ATP5F1C and ATP5F1D and ATP5F1E and ATP5PB and ATP5MC2 and ATP5ME and ATP5PF and ATP5PO and ATP5MF) or (ATP5PD and ATP5MG and ATP5MGL and DMAC2L and NSF and ATP5F1A and ATP5F1B and ATP5F1C and ATP5F1D and ATP5F1E and ATP5PB and ATP5MC2 and ATP5ME and ATP5PF and ATP5PO and ATP5MF) or (ATP5PD and ATP5MG and ATP5MGL and DMAC2L and NSF and ATP5F1A and ATP5F1B and ATP5F1C and ATP5F1D and ATP5F1E and ATP5PB and ATP5MC2 and ATP5ME and ATP5PF and ATP5PO and ATP5MF) or (ATP5PD and ATP5MG and ATP5MGL and DMAC2L and NSF and ATP5F1A and ATP5F1B and ATP5F1C and ATP5F1D and ATP5F1E and ATP5PB and ATP5MC2 and ATP5ME and ATP5PF and ATP5PO and ATP5MF) or (ATP5PD and ATP5MG and ATP5MGL and DMAC2L and NSF and ATP5F1A and ATP5F1B and ATP5F1C and ATP5F1D and ATP5F1E and ATP5PB and ATP5MC2 and ATP5ME and ATP5PF and ATP5PO and ATP5MF) or (ATP5PD and ATP5MG and ATP5MGL and DMAC2L and NSF and ATP5F1A and ATP5F1B and ATP5F1C and ATP5F1D and ATP5F1E and ATP5PB and ATP5MC2 and ATP5ME and ATP5PF and ATP5PO and ATP5MF) or (ATP5PD and ATP5MG and ATP5MGL and DMAC2L and NSF and ATP5F1A and ATP5F1B and ATP5F1C and ATP5F1D and ATP5F1E and ATP5PB and ATP5MC2 and ATP5ME and ATP5PF and ATP5PO and ATP5MF) or (ATP5PD and ATP5MG and ATP5MGL and DMAC2L and NSF and ATP5F1A and ATP5F1B and ATP5F1C and ATP5F1D and ATP5F1E and ATP5PB and ATP5MC2 and ATP5ME and ATP5PF and ATP5PO and ATP5MF) or (ATP5PD and ATP5MG and ATP5MGL and DMAC2L and NSF and ATP5F1A and ATP5F1B and ATP5F1C and ATP5F1D and ATP5F1E and ATP5PB and ATP5MC2 and ATP5ME and ATP5PF and ATP5PO and ATP5MF) or (ATP5PD and ATP5MG and ATP5MGL and DMAC2L and NSF and ATP5F1A and ATP5F1B and ATP5F1C and ATP5F1D and ATP5F1E and ATP5PB and ATP5MC2 and ATP5ME and ATP5PF and ATP5PO and ATP5MF) or (ATP5PD and ATP5MG and ATP5MGL and DMAC2L and NSF and ATP5F1A and ATP5F1B and ATP5F1C and ATP5F1D and ATP5F1E and ATP5PB and ATP5MC2 and ATP5ME and ATP5PF and ATP5PO and ATP5MF) or (ATP5PD and ATP5MG and ATP5MGL and DMAC2L and NSF and ATP5F1A and ATP5F1B and ATP5F1C and ATP5F1D and ATP5F1E and ATP5PB and ATP5MC2 and ATP5ME and ATP5PF and ATP5PO and ATP5MF) or (ATP5PD and ATP5MG and ATP5MGL and DMAC2L and NSF and ATP5F1A and ATP5F1B and ATP5F1C and ATP5F1D and ATP5F1E and ATP5PB and ATP5MC2 and ATP5ME and ATP5PF and ATP5PO and ATP5MF) or (ATP5PD and ATP5MG and ATP5MGL and DMAC2L and NSF and ATP5F1A and ATP5F1B and ATP5F1C and ATP5F1D and ATP5F1E and ATP5PB and ATP5MC2 and ATP5ME and ATP5PF and ATP5PO and ATP5MF) or (ATP5PD and ATP5MG and ATP5MGL and DMAC2L and NSF and ATP5F1A and ATP5F1B and ATP5F1C and ATP5F1D and ATP5F1E and ATP5PB and ATP5MC2 and ATP5ME and ATP5PF and ATP5PO and ATP5MF) or (ATP5PD and ATP5MG and ATP5MGL and DMAC2L and NSF and ATP5F1A and ATP5F1B and ATP5F1C and ATP5F1D and ATP5F1E and ATP5PB and ATP5MC2 and ATP5ME and ATP5PF and ATP5PO and ATP5MF) or (ATP5PD and ATP5MG and ATP5MGL and DMAC2L and NSF and ATP5F1A and ATP5F1B and ATP5F1C and ATP5F1D and ATP5F1E and ATP5PB and ATP5MC3 and ATP5ME and ATP5PF and ATP5PO and ATP5MF) or (ATP5PD and ATP5MG and ATP5MGL and DMAC2L and NSF and ATP5F1A and ATP5F1B and ATP5F1C and ATP5F1D and ATP5F1E and ATP5PB and ATP5MC3 and ATP5ME and ATP5PF and ATP5PO and ATP5MF) or (ATP5PD and ATP5MG and ATP5MGL and DMAC2L and NSF and ATP5F1A and ATP5F1B and ATP5F1C and ATP5F1D and ATP5F1E and ATP5PB and ATP5MC3 and ATP5ME and ATP5PF and ATP5PO and ATP5MF) or (ATP5PD and ATP5MG and ATP5MGL and DMAC2L and NSF and ATP5F1A and ATP5F1B and ATP5F1C and ATP5F1D and ATP5F1E and ATP5PB and ATP5MC3 and ATP5ME and ATP5PF and ATP5PO and ATP5MF) or (ATP5PD and ATP5MG and ATP5MGL and DMAC2L and NSF and ATP5F1A and ATP5F1B and ATP5F1C and ATP5F1D and ATP5F1E and ATP5PB and ATP5MC3 and ATP5ME and ATP5PF and ATP5PO and ATP5MF) or (ATP5PD and ATP5MG and ATP5MGL and DMAC2L and NSF and ATP5F1A and ATP5F1B and ATP5F1C and ATP5F1D and ATP5F1E and ATP5PB and ATP5MC3 and ATP5ME and ATP5PF and ATP5PO and ATP5MF) or (ATP5PD and ATP5MG and ATP5MGL and DMAC2L and NSF and ATP5F1A and ATP5F1B and ATP5F1C and ATP5F1D and ATP5F1E and ATP5PB and ATP5MC3 and ATP5ME and ATP5PF and ATP5PO and ATP5MF) or (ATP5PD and ATP5MG and ATP5MGL and DMAC2L and NSF and ATP5F1A and ATP5F1B and ATP5F1C and ATP5F1D and ATP5F1E and ATP5PB and ATP5MC3 and ATP5ME and ATP5PF and ATP5PO and ATP5MF) or (ATP5PD and ATP5MG and ATP5MGL and DMAC2L and NSF and ATP5F1A and ATP5F1B and ATP5F1C and ATP5F1D and ATP5F1E and ATP5PB and ATP5MC3 and ATP5ME and ATP5PF and ATP5PO and ATP5MF) or (ATP5PD and ATP5MG and ATP5MGL and DMAC2L and NSF and ATP5F1A and ATP5F1B and ATP5F1C and ATP5F1D and ATP5F1E and ATP5PB and ATP5MC3 and ATP5ME and ATP5PF and ATP5PO and ATP5MF) or (ATP5PD and ATP5MG and ATP5MGL and DMAC2L and NSF and ATP5F1A and ATP5F1B and ATP5F1C and ATP5F1D and ATP5F1E and ATP5PB and ATP5MC3 and ATP5ME and ATP5PF and ATP5PO and ATP5MF) or (ATP5PD and ATP5MG and ATP5MGL and DMAC2L and NSF and ATP5F1A and ATP5F1B and ATP5F1C and ATP5F1D and ATP5F1E and ATP5PB and ATP5MC3 and ATP5ME and ATP5PF and ATP5PO and ATP5MF) or (ATP5PD and ATP5MG and ATP5MGL and DMAC2L and NSF and ATP5F1A and ATP5F1B and ATP5F1C and ATP5F1D and ATP5F1E and ATP5PB and ATP5MC3 and ATP5ME and ATP5PF and ATP5PO and ATP5MF) or (ATP5PD and ATP5MG and ATP5MGL and DMAC2L and NSF and ATP5F1A and ATP5F1B and ATP5F1C and ATP5F1D and ATP5F1E and ATP5PB and ATP5MC3 and ATP5ME and ATP5PF and ATP5PO and ATP5MF) or (ATP5PD and ATP5MG and ATP5MGL and DMAC2L and NSF and ATP5F1A and ATP5F1B and ATP5F1C and ATP5F1D and ATP5F1E and ATP5PB and ATP5MC3 and ATP5ME and ATP5PF and ATP5PO and ATP5MF) or (ATP5PD and ATP5MG and ATP5MGL and DMAC2L and NSF and ATP5F1A and ATP5F1B and ATP5F1C and ATP5F1D and ATP5F1E and ATP5PB and ATP5MC3 and ATP5ME and ATP5PF and ATP5PO and ATP5MF) or (ATP5PD and ATP5MG and ATP5MGL and DMAC2L and NSF and ATP5F1A and ATP5F1B and ATP5F1C and ATP5F1D and ATP5F1E and ATP5PB and ATP5MC3 and ATP5ME and ATP5PF and ATP5PO and ATP5MF) or (ATP5PD and ATP5MG and ATP5MGL and DMAC2L and NSF and ATP5F1A and ATP5F1B and ATP5F1C and ATP5F1D and ATP5F1E and ATP5PB and ATP5MC3 and ATP5ME and ATP5PF and ATP5PO and ATP5MF) or (ATP5PD and ATP5MG and ATP5MGL and DMAC2L and NSF and ATP5F1A and ATP5F1B and ATP5F1C and ATP5F1D and ATP5F1E and ATP5PB and ATP5MC3 and ATP5ME and ATP5PF and ATP5PO and ATP5MF) or (ATP5PD and ATP5MG and ATP5MGL and DMAC2L and NSF and ATP5F1A and ATP5F1B and ATP5F1C and ATP5F1D and ATP5F1E and ATP5PB and ATP5MC3 and ATP5ME and ATP5PF and ATP5PO and ATP5MF) or (ATP5PD and ATP5MG and ATP5MGL and DMAC2L and NSF and ATP5F1A and ATP5F1B and ATP5F1C and ATP5F1D and ATP5F1E and ATP5PB and ATP5MC3 and ATP5ME and ATP5PF and ATP5PO and ATP5MF) or (ATP5PD and ATP5MG and ATP5MGL and DMAC2L and NSF and ATP5F1A and ATP5F1B and ATP5F1C and ATP5F1D and ATP5F1E and ATP5PB and ATP5MC3 and ATP5ME and ATP5PF and ATP5PO and ATP5MF) or (ATP5PD and ATP5MG and ATP5MGL and DMAC2L and NSF and ATP5F1A and ATP5F1B and ATP5F1C and ATP5F1D and ATP5F1E and ATP5PB and ATP5MC3 and ATP5ME and ATP5PF and ATP5PO and ATP5MF) or (ATP5PD and ATP5MG and ATP5MGL and DMAC2L and NSF and ATP5F1A and ATP5F1B and ATP5F1C and ATP5F1D and ATP5F1E and ATP5PB and ATP5MC3 and ATP5ME and ATP5PF and ATP5PO and ATP5MF) or (ATP5PD and ATP5MG and ATP5MGL and DMAC2L and NSF and ATP5F1A and ATP5F1B and ATP5F1C and ATP5F1D and ATP5F1E and ATP5PB and ATP5MC3 and ATP5ME and ATP5PF and ATP5PO and ATP5MF) or (ATP5PD and ATP5MG and ATP5MGL and DMAC2L and NSF and ATP5F1A and ATP5F1B and ATP5F1C and ATP5F1D and ATP5F1E and ATP5PB and ATP5MC3 and ATP5ME and ATP5PF and ATP5PO and ATP5MF) or (ATP5PD and ATP5MG and ATP5MGL and DMAC2L and NSF and ATP5F1A and ATP5F1B and ATP5F1C and ATP5F1D and ATP5F1E and ATP5PB and ATP5MC3 and ATP5ME and ATP5PF and ATP5PO and ATP5MF) or (ATP5PD and ATP5MG and ATP5MGL and DMAC2L and NSF and ATP5F1A and ATP5F1B and ATP5F1C and ATP5F1D and ATP5F1E and ATP5PB and ATP5MC3 and ATP5ME and ATP5PF and ATP5PO and ATP5MF) or (ATP5PD and ATP5MG and ATP5MGL and DMAC2L and NSF and ATP5F1A and ATP5F1B and ATP5F1C and ATP5F1D and ATP5F1E and ATP5PB and ATP5MC3 and ATP5ME and ATP5PF and ATP5PO and ATP5MF) or (ATP5PD and ATP5MG and ATP5MGL and DMAC2L and NSF and ATP5F1A and ATP5F1B and ATP5F1C and ATP5F1D and ATP5F1E and ATP5PB and ATP5MC3 and ATP5ME and ATP5PF and ATP5PO and ATP5MF) or (ATP5PD and ATP5MG and ATP5MGL and DMAC2L and NSF and ATP5F1A and ATP5F1B and ATP5F1C and ATP5F1D and ATP5F1E and ATP5PB and ATP5MC3 and ATP5ME and ATP5PF and ATP5PO and ATP5MF) or (ATP5PD and ATP5MG and ATP5MGL and DMAC2L and NSF and ATP5F1A and ATP5F1B and ATP5F1C and ATP5F1D and ATP5F1E and ATP5PB and ATP5MC3 and ATP5ME and ATP5PF and ATP5PO and ATP5MF) or (ATP5PD and ATP5MG and ATP5MGL and

Subsystem: Oxidative Phosphorylation